One subsystem of ipbe_liver_stanway2019 (maureencarey/paradigm), a genome-scale metabolic model of an organism or community that the file does not name: 5 reactions and 2 genes.

- L-Ornithine + H+ => CO2 + Putrescine in the cytosol. L-ornithine carboxy-lyase (putrescine-forming) (EC 4.1.1.17), encoded by PBANKA_0516900.
- Putrescine + S-Adenosylmethioninamine <=> H+ + 5'-Methylthioadenosine + Spermidine in the cytosol. S-adenosylmethioninamine:putrescine 3-aminopropyltransferase (EC 2.5.1.16), encoded by PBANKA_0919300.
- Spermidine + S-Adenosylmethioninamine <=> H+ + 5'-Methylthioadenosine + Spermine in the cytosol. S-adenosylmethioninamine:spermidine 3-aminopropyltransferase (EC 2.5.1.16, 2.5.1.22), encoded by PBANKA_0919300.
- S-Adenosylmethioninamine + Cadaverine <=> H+ + 5'-Methylthioadenosine + Aminopropylcadaverine in the cytosol. S-adenosylmethioninamine:cadaverine 3-aminopropyltransferase (EC 2.5.1.16), encoded by PBANKA_0919300.
- S-Adenosyl-L-methionine + Putrescine <=> S-Adenosyl-L-homocysteine + H+ + N-Methylputrescine in the cytosol. S-Adenosyl-L-methionine:putrescine N-methyltransferase (EC 2.1.1.53), encoded by PBANKA_0919300.

Genes: PBANKA_0516900, PBANKA_0919300

Subsystem: Glutathione metabolism